A KEGG organism pathway
Organism: Varanus komodoensis (Komodo dragon) (Eukaryotes > Animals > Reptiles > Squamata)
Genes are placed on KEGG's reference pathway by orthology. The organism may not use every step.

Reaction sequence 1:
1. beta-D-Glucose 6-phosphate <=> D-Glucono-1,5-lactone 6-phosphate. beta-D-Glucose 6-phosphate + NADP+ <=> D-Glucono-1,5-lactone 6-phosphate + NADPH + H+ (R02736, EC 1.1.1.363, 1.1.1.49). Catalysed by glucose-6-phosphate 1-dehydrogenase: G6PD (123030051). Alternatively: beta-D-Glucose 6-phosphate + NAD+ <=> D-Glucono-1,5-lactone 6-phosphate + NADH + H+ (R10907, EC 1.1.1.363). Catalysed by glucose-6-phosphate 1-dehydrogenase: G6PD.
2. D-Glucono-1,5-lactone 6-phosphate <=> 6-Phospho-D-gluconate. D-Glucono-1,5-lactone 6-phosphate + H2O <=> 6-Phospho-D-gluconate (R02035, EC 3.1.1.31). Catalysed by 6-phosphogluconolactonase: PGLS (123023942).
3. 6-Phospho-D-gluconate <=> D-Ribulose 5-phosphate. 6-Phospho-D-gluconate + NADP+ <=> D-Ribulose 5-phosphate + CO2 + NADPH + H+ (R01528, EC 1.1.1.44). Catalysed by 6-phosphogluconate dehydrogenase: PGD (123030981). Alternatively: 6-Phospho-D-gluconate + NAD+ <=> D-Ribulose 5-phosphate + CO2 + NADH + H+ (R10221, EC 1.1.1.343). Catalysed by 6-phosphogluconate dehydrogenase: PGD.
4. D-Ribulose 5-phosphate <=> D-Xylulose 5-phosphate (R01529, EC 5.1.3.1). Catalysed by ribulose-phosphate 3-epimerase: RPE (123024354).
5. From the product of step 3: D-Ribulose 5-phosphate <=> D-Ribose 5-phosphate. D-Ribose 5-phosphate <=> D-Ribulose 5-phosphate (R01056, EC 5.3.1.6). Catalysed by ribose 5-phosphate isomerase A: RPIA (123031881).
6. D-Ribose 5-phosphate + D-Xylulose 5-phosphate <=> Sedoheptulose 7-phosphate + D-Glyceraldehyde 3-phosphate. Sedoheptulose 7-phosphate + D-Glyceraldehyde 3-phosphate <=> D-Ribose 5-phosphate + D-Xylulose 5-phosphate (R01641, EC 2.2.1.1). Catalysed by transketolase: TKTL1 (123030108), TKT (123034215).
7. Sedoheptulose 7-phosphate + D-Glyceraldehyde 3-phosphate <=> D-Erythrose 4-phosphate + D-Fructose 6-phosphate (R08575, EC 2.2.1.2). Catalysed by transaldolase: TALDO1 (123021175).
8. D-Erythrose 4-phosphate + D-Xylulose 5-phosphate <=> D-Fructose 6-phosphate + D-Glyceraldehyde 3-phosphate. D-Fructose 6-phosphate + D-Glyceraldehyde 3-phosphate <=> D-Erythrose 4-phosphate + D-Xylulose 5-phosphate (R01067, EC 2.2.1.1). Catalysed by transketolase: TKTL1, TKT.
9. D-Fructose 6-phosphate <=> alpha-D-Glucose 6-phosphate. alpha-D-Glucose 6-phosphate <=> D-Fructose 6-phosphate (R13199, EC 5.3.1.9). Catalysed by glucose-6-phosphate isomerase: GPI (123025338).
10. alpha-D-Glucose 6-phosphate <=> beta-D-Glucose 6-phosphate (R02739, EC 5.3.1.9). Catalysed by glucose-6-phosphate isomerase: GPI.

Reaction sequence 2 (genes listed for only part of it):
1. CO2 + D-Ribulose 1,5-bisphosphate <=> 3-Phospho-D-glycerate. Reaction R00024. No gene is listed for this step.
2. 3-Phospho-D-glycerate <=> 3-Phospho-D-glyceroyl phosphate. ATP + 3-Phospho-D-glycerate <=> ADP + 3-Phospho-D-glyceroyl phosphate (R01512, EC 2.7.2.3). Catalysed by phosphoglycerate kinase: PGK1 (123027246).
3. 3-Phospho-D-glyceroyl phosphate <=> D-Glyceraldehyde 3-phosphate. D-Glyceraldehyde 3-phosphate + Orthophosphate + NAD+ <=> 3-Phospho-D-glyceroyl phosphate + NADH + H+ (R01061, EC 1.2.1.12). Catalysed by glyceraldehyde 3-phosphate dehydrogenase (phosphorylating): GAPDH (123033230).
4. D-Glyceraldehyde 3-phosphate <=> Glycerone phosphate (R01015, EC 5.3.1.1). Catalysed by triosephosphate isomerase (TIM): TPI1 (123033226).
5. D-Glyceraldehyde 3-phosphate + Glycerone phosphate <=> D-Fructose 1,6-bisphosphate. D-Fructose 1,6-bisphosphate <=> Glycerone phosphate + D-Glyceraldehyde 3-phosphate (R01068, EC 4.1.2.13). Catalysed by fructose-bisphosphate aldolase, class I: ALDOC (123023648), ALDOA (123032227), ALDOB (123034796).
6. D-Fructose 1,6-bisphosphate <=> D-Fructose 6-phosphate. D-Fructose 1,6-bisphosphate + H2O <=> D-Fructose 6-phosphate + Orthophosphate (R00762, EC 3.1.3.11). Catalysed by fructose-1,6-bisphosphatase I: FBP2 (123031428), FBP1 (123031430).
7. D-Fructose 6-phosphate + D-Glyceraldehyde 3-phosphate <=> D-Erythrose 4-phosphate + D-Xylulose 5-phosphate. Reaction R01067 (TKTL1, TKT), as in step 8 of reaction sequence 1.
8. D-Erythrose 4-phosphate + Glycerone phosphate <=> Sedoheptulose 1,7-bisphosphate. Sedoheptulose 1,7-bisphosphate <=> Glycerone phosphate + D-Erythrose 4-phosphate (R01829, EC 4.1.2.13). Catalysed by fructose-bisphosphate aldolase, class I: ALDOC, ALDOA, ALDOB.
9. From the product of step 7: D-Erythrose 4-phosphate + D-Fructose 6-phosphate <=> Sedoheptulose 7-phosphate + D-Glyceraldehyde 3-phosphate. Reaction R08575 (TALDO1), as in step 7 of reaction sequence 1.
10. From the product of step 8: Sedoheptulose 1,7-bisphosphate <=> Sedoheptulose 7-phosphate. Reaction R01845. No gene is listed for this step.
11. Sedoheptulose 7-phosphate + D-Glyceraldehyde 3-phosphate <=> D-Ribose 5-phosphate + D-Xylulose 5-phosphate. Reaction R01641 (TKTL1, TKT), as in step 6 of reaction sequence 1.
12. D-Ribose 5-phosphate <=> D-Ribulose 5-phosphate. Reaction R01056 (RPIA), as in step 5 of reaction sequence 1.
13. From the product of step 11: D-Xylulose 5-phosphate <=> D-Ribulose 5-phosphate. Reaction R01529 (RPE), as in step 4 of reaction sequence 1.
14. D-Ribulose 5-phosphate <=> D-Ribulose 1,5-bisphosphate. Reaction R01523. No gene is listed for this step.

Further reactions:
  Acetyl-CoA <=> Malonyl-CoA. ATP + Acetyl-CoA + HCO3- <=> ADP + Orthophosphate + Malonyl-CoA (R00742, EC 6.4.1.2). Catalysed by acetyl-CoA carboxylase / biotin carboxylase 2: ACACB (123028590); acetyl-CoA carboxylase / biotin carboxylase 1: ACACA (123023334).
  3-Hydroxypropionyl-CoA <=> Propenoyl-CoA. 3-Hydroxypropionyl-CoA <=> Propenoyl-CoA + H2O (R03045, EC 4.2.1.17). Catalysed by enoyl-CoA hydratase: ECHS1 (123035903); enoyl-CoA hydratase / 3-hydroxyacyl-CoA dehydrogenase / 3,2-trans-enoyl-CoA isomerase: EHHADH (123025753); enoyl-CoA hydratase / long-chain 3-hydroxyacyl-CoA dehydrogenase: HADHA (123018734).
  Propanoyl-CoA <=> (S)-Methylmalonyl-CoA. ATP + Propanoyl-CoA + HCO3- <=> ADP + Orthophosphate + (S)-Methylmalonyl-CoA (R01859, EC 6.4.1.3). Catalysed by propionyl-CoA carboxylase alpha subunit: PCCA (123023150); propionyl-CoA carboxylase beta subunit: PCCB (123025774).
  (S)-Methylmalonyl-CoA <=> (R)-Methylmalonyl-CoA. (R)-Methylmalonyl-CoA <=> (S)-Methylmalonyl-CoA (R02765, EC 5.1.99.1). Catalysed by methylmalonyl-CoA/ethylmalonyl-CoA epimerase: MCEE (123027801).
  (R)-Methylmalonyl-CoA <=> Succinyl-CoA (R00833, EC 5.4.99.2). Catalysed by methylmalonyl-CoA mutase: MMUT (123017719).
  Succinate <=> Fumarate. Quinone + Succinate <=> Hydroquinone + Fumarate (R02164, EC 1.3.5.1). Catalysed by succinate dehydrogenase (ubiquinone) flavoprotein subunit: SDHA (123034633); succinate dehydrogenase (ubiquinone) iron-sulfur subunit: SDHB (123018804); succinate dehydrogenase (ubiquinone) cytochrome b560 subunit: SDHC (123032534); succinate dehydrogenase (ubiquinone) membrane anchor subunit: SDHD (123036888).
  Fumarate <=> (S)-Malate. (S)-Malate <=> Fumarate + H2O (R01082, EC 4.2.1.2). Catalysed by fumarate hydratase, class II: FH (123034648).
  Crotonoyl-CoA <=> (S)-3-Hydroxybutanoyl-CoA. (S)-3-Hydroxybutanoyl-CoA <=> Crotonoyl-CoA + H2O (R03026, EC 4.2.1.17). Catalysed by enoyl-CoA hydratase: ECHS1; enoyl-CoA hydratase / 3-hydroxyacyl-CoA dehydrogenase / 3,2-trans-enoyl-CoA isomerase: EHHADH; enoyl-CoA hydratase / long-chain 3-hydroxyacyl-CoA dehydrogenase: HADHA.
  (S)-3-Hydroxybutanoyl-CoA <=> Acetoacetyl-CoA. (S)-3-Hydroxybutanoyl-CoA + NAD+ <=> Acetoacetyl-CoA + NADH + H+ (R01975, EC 1.1.1.35). Catalysed by 3-hydroxyacyl-CoA dehydrogenase: HADH (123023108); enoyl-CoA hydratase / 3-hydroxyacyl-CoA dehydrogenase / 3,2-trans-enoyl-CoA isomerase: EHHADH.
  Acetoacetyl-CoA <=> Acetyl-CoA. 2 Acetyl-CoA <=> CoA + Acetoacetyl-CoA (R00238, EC 2.3.1.9). Catalysed by acetyl-CoA C-acetyltransferase: ACAT2 (123019152), ACAT1 (123029006).
  Pyruvate <=> Oxaloacetate. ATP + Pyruvate + HCO3- <=> ADP + Orthophosphate + Oxaloacetate (R00344, EC 6.4.1.1). Catalysed by pyruvate carboxylase: PC (123033031).
  Oxaloacetate <=> (S)-Malate. (S)-Malate + NAD+ <=> Oxaloacetate + NADH + H+ (R00342, EC 1.1.1.37). Catalysed by malate dehydrogenase: MDH1 (123035862); malate dehydrogenase: MDH2 (123036729).
  2-Oxoglutarate <=> Isocitrate. Isocitrate + NADP+ <=> 2-Oxoglutarate + CO2 + NADPH + H+ (R00267, EC 1.1.1.42). Catalysed by isocitrate dehydrogenase: IDH1 (123024303), IDH2 (123030724).
  Isocitrate <=> cis-Aconitate. Isocitrate <=> cis-Aconitate + H2O (R01900, EC 4.2.1.3). Catalysed by aconitate hydratase: ACO1 (123022381), ACO2 (123036158).
  cis-Aconitate <=> Citrate. Citrate <=> cis-Aconitate + H2O (R01325, EC 4.2.1.3). Catalysed by aconitate hydratase: ACO1, ACO2.
  Citrate <=> Acetyl-CoA. ATP + Citrate + CoA <=> ADP + Orthophosphate + Acetyl-CoA + Oxaloacetate (R00352, EC 2.3.3.8). Catalysed by ATP citrate (pro-S)-lyase: ACLY (123031763).
  (2S)-Ethylmalonyl-CoA <=> (2R)-Ethylmalonyl-CoA (R09979, EC 5.1.99.1). Catalysed by methylmalonyl-CoA/ethylmalonyl-CoA epimerase: MCEE.
  Oxaloacetate + Acetyl-CoA <=> Citrate. Citrate + CoA <=> Acetyl-CoA + H2O + Oxaloacetate (R00351, EC 2.3.3.1). Catalysed by citrate synthase: CS (123019223).
  Isocitrate <=> Oxalosuccinate. Isocitrate + NADP+ <=> Oxalosuccinate + NADPH + H+ (R01899, EC 1.1.1.42). Catalysed by isocitrate dehydrogenase: IDH1, IDH2.
  Oxalosuccinate <=> 2-Oxoglutarate. Oxalosuccinate <=> 2-Oxoglutarate + CO2 (R00268, EC 1.1.1.42). Catalysed by isocitrate dehydrogenase: IDH1, IDH2.
  2-Oxoglutarate <=> L-Glutamate. L-Glutamate + NADP+ + H2O <=> 2-Oxoglutarate + Ammonia + NADPH + H+ (R00248, EC 1.4.1.3). Catalysed by glutamate dehydrogenase (NAD(P)+): GLUD1 (123018372), 123033985.
  Glutaryl-CoA <=> Crotonoyl-CoA. Glutaryl-CoA + Electron-transferring flavoprotein <=> Crotonoyl-CoA + Reduced electron-transferring flavoprotein + CO2 (R02488, EC 1.3.8.6). Catalysed by glutaryl-CoA dehydrogenase: GCDH (123030034).
  L-2-Aminoadipate <=> 2-Oxoadipate. L-2-Aminoadipate + 2-Oxoglutarate <=> 2-Oxoadipate + L-Glutamate (R01939, EC 2.6.1.39). Catalysed by kynurenine/2-aminoadipate aminotransferase: 123023816, 123023817.
  Glycine <=> L-Serine. 5,10-Methylenetetrahydrofolate + Glycine + H2O <=> Tetrahydrofolate + L-Serine (R00945, EC 2.1.2.1). Catalysed by glycine hydroxymethyltransferase: SHMT1 (123025045), SHMT2 (123029851).
  L-Serine <=> Hydroxypyruvate. L-Serine + Glyoxylate <=> Hydroxypyruvate + Glycine (R00588, EC 2.6.1.45). Catalysed by alanine-glyoxylate transaminase / serine-glyoxylate transaminase / serine-pyruvate transaminase: AGXT (123025866).
  Hydroxypyruvate <=> D-Glycerate. D-Glycerate + NAD+ <=> Hydroxypyruvate + NADH + H+ (R01388, EC 1.1.1.81). Catalysed by glyoxylate/hydroxypyruvate reductase: GRHPR (123028091).
  D-Glycerate <=> 2-Phospho-D-glycerate. D-Glycerate + ATP <=> 2-Phospho-D-glycerate + ADP (R08572, EC 2.7.1.165). Catalysed by glycerate 2-kinase: GLYCTK (123034342).
  2-Phospho-D-glycerate <=> Phosphoenolpyruvate. 2-Phospho-D-glycerate <=> Phosphoenolpyruvate + H2O (R00658, EC 4.2.1.11). Catalysed by enolase 1/2/3: ENO3 (123016692), ENO1 (123031011), ENO2 (123033238).
  5-Carboxy-2-pentenoyl-CoA <=> (3S)-3-Hydroxyadipyl-CoA. 5-Carboxy-2-pentenoyl-CoA + H2O <=> (3S)-3-Hydroxyadipyl-CoA (R06942, EC 4.2.1.17). Catalysed by enoyl-CoA hydratase: ECHS1; enoyl-CoA hydratase / 3-hydroxyacyl-CoA dehydrogenase / 3,2-trans-enoyl-CoA isomerase: EHHADH; enoyl-CoA hydratase / long-chain 3-hydroxyacyl-CoA dehydrogenase: HADHA.
  (3S)-3-Hydroxyadipyl-CoA <=> 3-Oxoadipyl-CoA. (3S)-3-Hydroxyadipyl-CoA + NAD+ <=> 3-Oxoadipyl-CoA + NADH + H+ (R06941, EC 1.1.1.35). Catalysed by 3-hydroxyacyl-CoA dehydrogenase: HADH; enoyl-CoA hydratase / 3-hydroxyacyl-CoA dehydrogenase / 3,2-trans-enoyl-CoA isomerase: EHHADH.
  Oxaloacetate <=> L-Aspartate. L-Aspartate + 2-Oxoglutarate <=> Oxaloacetate + L-Glutamate (R00355, EC 2.6.1.1). Catalysed by aspartate aminotransferase, cytoplasmic: GOT1 (123026613), GOT1L1 (123027042); aspartate aminotransferase, mitochondrial: GOT2 (123025473).
  Pyruvate <=> L-Alanine. L-Alanine + 2-Oxoglutarate <=> Pyruvate + L-Glutamate (R00258, EC 2.6.1.2). Catalysed by alanine transaminase: GPT2 (123022342), GPT (123035292).
  Acetate <=> Acetyl-CoA. ATP + Acetate + CoA <=> AMP + Diphosphate + Acetyl-CoA (R00235, EC 6.2.1.1). Catalysed by acetyl-CoA synthetase: ACSS1 (123022821), 123026782, ACSS2 (123031932).
  Formate + Tetrahydrofolate <=> 10-Formyltetrahydrofolate. Tetrahydrofolate + Formate + ATP <=> ADP + Orthophosphate + 10-Formyltetrahydrofolate (R00943, EC 6.3.4.3). Catalysed by methylenetetrahydrofolate dehydrogenase (NADP+) / methenyltetrahydrofolate cyclohydrolase / formyltetrahydrofolate synthetase: MTHFD1 (123026675).
  10-Formyltetrahydrofolate <=> 5,10-Methenyltetrahydrofolate. 5,10-Methenyltetrahydrofolate + H2O <=> 10-Formyltetrahydrofolate + H+ (R01655, EC 3.5.4.9). Catalysed by methylenetetrahydrofolate dehydrogenase (NADP+) / methenyltetrahydrofolate cyclohydrolase / formyltetrahydrofolate synthetase: MTHFD1.
  5,10-Methenyltetrahydrofolate <=> 5,10-Methylenetetrahydrofolate. 5,10-Methylenetetrahydrofolate + NADP+ <=> 5,10-Methenyltetrahydrofolate + NADPH (R01220, EC 1.5.1.5). Catalysed by methylenetetrahydrofolate dehydrogenase (NADP+) / methenyltetrahydrofolate cyclohydrolase / formyltetrahydrofolate synthetase: MTHFD1.
  (2R)-3-Sulfolactate <=> 3-Sulfopyruvate. (2R)-3-Sulfolactate + NAD+ <=> 3-Sulfopyruvate + NADH + H+ (R07136, EC 1.1.1.37). Catalysed by malate dehydrogenase: MDH1; malate dehydrogenase: MDH2.
  3-Oxopropanoate <=> Acetyl-CoA. 3-Oxopropanoate + CoA + NAD+ <=> Acetyl-CoA + CO2 + NADH + H+ (R00705, EC 1.2.1.18, 1.2.1.27). Catalysed by malonate-semialdehyde dehydrogenase (acetylating) / methylmalonate-semialdehyde dehydrogenase: ALDH6A1 (123026855).
  3-Oxopropanoate <=> Acetyl-CoA. 3-Oxopropanoate + CoA + NADP+ <=> Acetyl-CoA + CO2 + NADPH + H+ (R00706, EC 1.2.1.18). Catalysed by malonate-semialdehyde dehydrogenase (acetylating) / methylmalonate-semialdehyde dehydrogenase: ALDH6A1.
  Glycerone <=> Glycerone phosphate. ATP + Glycerone <=> ADP + Glycerone phosphate (R01011, EC 2.7.1.29). Catalysed by triose/dihydroxyacetone kinase / FAD-AMP lyase (cyclizing): TKFC (123021300).
  D-Fructose 6-phosphate <=> D-Fructose 1,6-bisphosphate. ATP + D-Fructose 6-phosphate <=> ADP + D-Fructose 1,6-bisphosphate (R00756, EC 2.7.1.11). Catalysed by 6-phosphofructokinase 1: PFKP (123020912), PFKL (123025584), 123029763.
  (S)-Malate <=> Pyruvate + CO2. (S)-Malate + NADP+ <=> Pyruvate + CO2 + NADPH + H+ (R00216, EC 1.1.1.40). Catalysed by malate dehydrogenase (oxaloacetate-decarboxylating)(NADP+): ME1 (123019116), ME3 (123029013).
  Sulfate <=> Adenylyl sulfate. ATP + Sulfate <=> Diphosphate + Adenylyl sulfate (R00529, EC 2.7.7.4). Catalysed by 3'-phosphoadenosine 5'-phosphosulfate synthase: PAPSS2 (123018464), PAPSS1 (123022982).
  Adenylyl sulfate <=> 3'-Phosphoadenylyl sulfate. ATP + Adenylyl sulfate <=> ADP + 3'-Phosphoadenylyl sulfate (R00509, EC 2.7.1.25). Catalysed by 3'-phosphoadenosine 5'-phosphosulfate synthase: PAPSS2, PAPSS1.
  Acetaldehyde <=> Acetate. Acetaldehyde + NAD+ + H2O <=> Acetate + NADH + H+ (R00710, EC 1.2.1.3). Catalysed by aldehyde dehydrogenase (NAD+): ALDH3A2 (123023326), ALDH2 (123028757), ALDH16A1 (123032129); aldehyde dehydrogenase family 9 member A1: ALDH9A1 (123028003); aldehyde dehydrogenase family 7 member A1: ALDH7A1 (123031275).
  Acetaldehyde <=> Acetate. Acetaldehyde + NADP+ + H2O <=> Acetate + NADPH + H+ (R00711, EC 1.2.1.5). Catalysed by aldehyde dehydrogenase (NAD(P)+): ALDH3B1 (123027390).
  Ethylene oxide <=> Ethylene glycol. Ethylene oxide + H2O <=> Ethylene glycol (R05842, EC 3.3.2.10). Catalysed by soluble epoxide hydrolase / lipid-phosphate phosphatase: EPHX2 (123033639).
  Glycolate <=> Glyoxylate. Glycolate + NADP+ <=> Glyoxylate + NADPH + H+ (R00465, EC 1.1.1.79). Catalysed by glyoxylate/hydroxypyruvate reductase: GRHPR.
  Glycolate <=> Glyoxylate. Glycolate + Oxygen <=> Glyoxylate + Hydrogen peroxide (R00475, EC 1.1.3.15). Catalysed by (S)-2-hydroxy-acid oxidase: HAO2 (123033214), HAO1 (123035825).
  Succinate <=> Succinyl-CoA. ITP + Succinate + CoA <=> IDP + Orthophosphate + Succinyl-CoA (R00727, EC 6.2.1.4). Catalysed by succinyl-CoA synthetase alpha subunit: SUCLG1 (123022884); succinyl-CoA synthetase beta subunit: 123019548, 123019573, SUCLA2 (123024239), SUCLG2 (123034426).
  Fumarate + Acetoacetate <=> 4-Fumarylacetoacetate. Acetoacetate + Fumarate <=> 4-Fumarylacetoacetate + H2O (R01364, EC 3.7.1.2). Catalysed by fumarylacetoacetase: FAH (123027695).
  Pyruvate <=> Phosphoenolpyruvate. ATP + Pyruvate <=> ADP + Phosphoenolpyruvate (R00200, EC 2.7.1.40). Catalysed by pyruvate kinase: PKM (123027664).
  Pyruvate <=> Acetyl-CoA. Pyruvate + CoA + NAD+ <=> Acetyl-CoA + CO2 + NADH + H+ (R00209, EC 1.2.1.104). Catalysed by pyruvate dehydrogenase E1 component subunit alpha: PDHA1 (123028987); pyruvate dehydrogenase E1 component subunit beta: PDHB (123034421); dihydrolipoyl dehydrogenase: DLD (123019999); pyruvate dehydrogenase E2 component (dihydrolipoyllysine-residue acetyltransferase): DLAT (123036845).
  Succinate semialdehyde <=> Succinate. Succinate semialdehyde + NAD+ + H2O <=> Succinate + NADH + H+ (R00713, EC 1.2.1.24). Catalysed by succinate-semialdehyde dehydrogenase: ALDH5A1 (123021523).
  Oxaloacetate <=> Phosphoenolpyruvate. GTP + Oxaloacetate <=> GDP + Phosphoenolpyruvate + CO2 (R00431, EC 4.1.1.32). Catalysed by phosphoenolpyruvate carboxykinase (GTP): PCK2 (123018653), PCK1 (123036242).
  Oxaloacetate <=> Phosphoenolpyruvate. ITP + Oxaloacetate <=> IDP + Phosphoenolpyruvate + CO2 (R00726, EC 4.1.1.32). Catalysed by phosphoenolpyruvate carboxykinase (GTP): PCK2, PCK1.
  L-Glutamate <=> 2-Oxoglutarate. L-Glutamate + NAD+ + H2O <=> 2-Oxoglutarate + Ammonia + NADH + H+ (R00243, EC 1.4.1.3). Catalysed by glutamate dehydrogenase (NAD(P)+): GLUD1, 123033985.
  2-Oxoglutarate <=> Succinyl-CoA. 2-Oxoglutarate + CoA + NAD+ <=> Succinyl-CoA + CO2 + NADH + H+ (R08549, EC 1.2.1.105). Catalysed by 2-oxoglutarate dehydrogenase E1 component: OGDHL (123018166), OGDH (123027186); dihydrolipoyl dehydrogenase: DLD; 2-oxoglutarate dehydrogenase E2 component (dihydrolipoamide succinyltransferase): DLST (123026470).
  L-Glutamate <=> 4-Aminobutanoate. L-Glutamate <=> 4-Aminobutanoate + CO2 (R00261, EC 4.1.1.15). Catalysed by glutamate decarboxylase: GAD1 (123017027), GAD2 (123020755), 123021656.
  4-Aminobutanoate <=> Succinate semialdehyde. 4-Aminobutanoate + 2-Oxoglutarate <=> Succinate semialdehyde + L-Glutamate (R01648, EC 2.6.1.19). Catalysed by 4-aminobutyrate aminotransferase / (S)-3-amino-2-methylpropionate transaminase: 123017667, ABAT (123034855).
  L-Glutamate <=> L-Glutamyl-tRNA(Glu). tRNA(Glu) + L-Glutamate + ATP <=> L-Glutamyl-tRNA(Glu) + Diphosphate + AMP (R05578, EC 6.1.1.17). Catalysed by glutamyl-tRNA synthetase: EARS2 (123034829); bifunctional glutamyl/prolyl-tRNA synthetase: EPRS1 (123033311).
  5-Aminolevulinate <=> Porphobilinogen. 2 5-Aminolevulinate <=> Porphobilinogen + 2 H2O (R00036, EC 4.2.1.24). Catalysed by porphobilinogen synthase: ALAD (123028344).
  Porphobilinogen <=> Hydroxymethylbilane. 4 Porphobilinogen + H2O <=> Hydroxymethylbilane + 4 Ammonia (R00084, EC 2.5.1.61). Catalysed by hydroxymethylbilane synthase: HMBS (123036866).
  Hydroxymethylbilane <=> Uroporphyrinogen III. Hydroxymethylbilane <=> Uroporphyrinogen III + H2O (R03165, EC 4.2.1.75). Catalysed by uroporphyrinogen-III synthase: UROS (123031104).
  Isocitrate <=> 2-Oxoglutarate. Isocitrate + NAD+ <=> 2-Oxoglutarate + CO2 + NADH + H+ (R00709, EC 1.1.1.41). Catalysed by isocitrate dehydrogenase (NAD+): IDH3B (123023116), IDH3A (123027744), IDH3G (123030126).
  D-Ribose 5-phosphate <=> 5-Phospho-alpha-D-ribose 1-diphosphate. ATP + D-Ribose 5-phosphate <=> AMP + 5-Phospho-alpha-D-ribose 1-diphosphate (R01049, EC 2.7.6.1). Catalysed by ribose-phosphate pyrophosphokinase: PRPS2 (123024456), PRPS1 (123034904).
  L-Pipecolate <=> (S)-2,3,4,5-Tetrahydropyridine-2-carboxylate. L-Pipecolate + Oxygen <=> (S)-2,3,4,5-Tetrahydropyridine-2-carboxylate + Hydrogen peroxide (R02204, EC 1.5.3.7). Catalysed by sarcosine oxidase / L-pipecolate oxidase: PIPOX (123023685).
  L-2-Aminoadipate 6-semialdehyde <=> L-2-Aminoadipate. L-2-Aminoadipate 6-semialdehyde + NAD+ + H2O <=> L-2-Aminoadipate + NADH + H+ (R03102, EC 1.2.1.31). Catalysed by aldehyde dehydrogenase family 7 member A1: ALDH7A1.
  L-2-Aminoadipate 6-semialdehyde <=> L-2-Aminoadipate. L-2-Aminoadipate 6-semialdehyde + NADP+ + H2O <=> L-2-Aminoadipate + NADPH + H+ (R03103, EC 1.2.1.31). Catalysed by aldehyde dehydrogenase family 7 member A1: ALDH7A1.
  L-Serine <=> 5,10-Methylenetetrahydromethanopterin. L-Serine + 5,6,7,8-Tetrahydromethanopterin <=> 5,10-Methylenetetrahydromethanopterin + Glycine + H2O (R09099, EC 2.1.2.1). Catalysed by glycine hydroxymethyltransferase: SHMT1, SHMT2.
  2-Phospho-D-glycerate <=> 3-Phospho-D-glycerate (R01518, EC 5.4.2.11). Catalysed by 2,3-bisphosphoglycerate-dependent phosphoglycerate mutase: PGAM1 (123026766), PGAM2 (123027123); bisphosphoglycerate/phosphoglycerate mutase: BPGM (123036382).
  alpha-D-Glucose 6-phosphate <=> beta-D-Fructose 6-phosphate (R02740, EC 5.3.1.9). Catalysed by glucose-6-phosphate isomerase: GPI.
  Homogentisate <=> 4-Maleylacetoacetate. Homogentisate + Oxygen <=> 4-Maleylacetoacetate (R02519, EC 1.13.11.5). Catalysed by homogentisate 1,2-dioxygenase: HGD (123033231).
  4-Maleylacetoacetate <=> 4-Fumarylacetoacetate (R03181, EC 5.2.1.2). Catalysed by maleylacetoacetate isomerase: GSTZ1 (123026833).
  3-Fumarylpyruvate <=> Fumarate + Pyruvate. 3-Fumarylpyruvate + H2O <=> Fumarate + Pyruvate (R01085, EC 3.7.1.5). Catalysed by acylpyruvate hydrolase: FAHD1 (123034852).
  Gentisate aldehyde <=> 2,5-Dihydroxybenzoate. 2,5-Dihydroxybenzoate + Hydrogen peroxide <=> Gentisate aldehyde + Oxygen + H2O (R02657, EC 1.2.3.1). Catalysed by aldehyde oxidase: AOX1 (123024314), 123024423.
  S-(Hydroxymethyl)glutathione <=> S-Formylglutathione. S-(Hydroxymethyl)glutathione + NAD+ <=> S-Formylglutathione + NADH + H+ (R06983, EC 1.1.1.284). Catalysed by S-(hydroxymethyl)glutathione dehydrogenase / alcohol dehydrogenase: 123022679.
  S-Formylglutathione <=> Formate. S-Formylglutathione + H2O <=> Formate + Glutathione (R00527, EC 3.1.2.12). Catalysed by S-formylglutathione hydrolase: ESD (123030387).
  5-Methyltetrahydrofolate <=> 5,10-Methylenetetrahydrofolate. 5-Methyltetrahydrofolate + NADP+ <=> 5,10-Methylenetetrahydrofolate + NADPH + H+ (R01224, EC 1.5.1.53). Catalysed by methylenetetrahydrofolate reductase (NADPH): MTHFR (123031059).
  D-Gluconic acid <=> 6-Phospho-D-gluconate. ATP + D-Gluconic acid <=> ADP + 6-Phospho-D-gluconate (R01737, EC 2.7.1.12). Catalysed by gluconokinase: IDNK (123031171).
  Xanthine <=> Urate. Xanthine + NAD+ + H2O <=> Urate + NADH + H+ (R02103, EC 1.17.1.4). Catalysed by xanthine dehydrogenase/oxidase: XDH (123026876).
  Urate <=> 5-Hydroxyisourate. Urate + Oxygen + H2O <=> 5-Hydroxyisourate + Hydrogen peroxide (R02106, EC 1.7.3.3). Catalysed by urate oxidase: 123024487.
  (S)-Allantoin <=> Allantoate. (S)-Allantoin + H2O <=> Allantoate (R02425, EC 3.5.2.5). Catalysed by allantoinase: 123033366.
  Allantoate <=> (S)-Ureidoglycolate + Urea. Allantoate + H2O <=> (S)-Ureidoglycolate + Urea (R02422, EC 3.5.3.4). Catalysed by allantoicase: ALLC (123017696).
  Ammonia <=> L-Glutamine. ATP + L-Glutamate + Ammonia <=> ADP + Orthophosphate + L-Glutamine (R00253, EC 6.3.1.2). Catalysed by glutamine synthetase: GLUL (123027892), 123028315.
  1,3,7-Trimethyluric acid <=> 3,6,8-Trimethylallantoin. 1,3,7-Trimethyluric acid + Oxygen + 2 H2O <=> 3,6,8-Trimethylallantoin + CO2 + Hydrogen peroxide (R07981, EC 1.7.3.3). Catalysed by urate oxidase: 123024487.
  3'-Phosphoadenylyl sulfate <=> Adenylyl sulfate. 3'-Phosphoadenylyl sulfate + H2O <=> Adenylyl sulfate + Orthophosphate (R00508, EC 3.1.3.7). Catalysed by 3'(2'), 5'-bisphosphate nucleotidase: BPNT1 (123022276); Golgi-resident PAP phosphatase: BPNT2 (123017890).
  Sulfite <=> Sulfate. Sulfite + Oxygen + H2O <=> Sulfate + Hydrogen peroxide (R00533, EC 1.8.3.1). Catalysed by sulfite oxidase: SUOX (123033087).
  Hydrogen sulfide <=> S-Sulfanylglutathione. Hydrogen sulfide + Glutathione + Quinone <=> S-Sulfanylglutathione + Hydroquinone (R11929, EC 1.8.5.8). Catalysed by eukaryotic sulfide quinone oxidoreductase: SQOR (123027705).
  S-Sulfanylglutathione <=> Sulfite. S-Sulfanylglutathione + Oxygen + H2O <=> Glutathione + Sulfite (R08678, EC 1.13.11.18). Catalysed by sulfur dioxygenase: ETHE1 (123025834).
  Methanethiol <=> Hydrogen sulfide. Methanethiol + Oxygen + H2O <=> Hydrogen sulfide + Formaldehyde + Hydrogen peroxide (R01851, EC 1.8.3.4). Catalysed by methanethiol oxidase: SELENBP1 (123032857).
  Thiosulfate <=> Sulfite. Thiosulfate + Cyanide ion <=> Sulfite + Thiocyanate (R01931, EC 2.8.1.1). Catalysed by thiosulfate/3-mercaptopyruvate sulfurtransferase: TST (123028910), MPST (123028911).
  Carbamoyl phosphate <=> Ammonia + CO2. 2 ATP + Ammonia + CO2 + H2O <=> 2 ADP + Orthophosphate + Carbamoyl phosphate (R00149, EC 6.3.4.16). Catalysed by carbamoyl-phosphate synthase (ammonia): CPS1 (123024301).
  D-Glucose 1-phosphate <=> UDP-glucose. UTP + D-Glucose 1-phosphate <=> Diphosphate + UDP-glucose (R00289, EC 2.7.7.9). Catalysed by UTP--glucose-1-phosphate uridylyltransferase: UGP2 (123035945).
  UDP-glucose <=> UDP-glucuronate. UDP-glucose + H2O + 2 NAD+ <=> UDP-glucuronate + 2 NADH + 2 H+ (R00286, EC 1.1.1.22). Catalysed by UDPglucose 6-dehydrogenase: UGDH (123017230).
  O-Phospho-L-serine <=> L-Serine. O-Phospho-L-serine + H2O <=> L-Serine + Orthophosphate (R00582, EC 3.1.3.3). Catalysed by phosphoserine phosphatase: PSPH (123036674).
  Ethanol <=> Acetaldehyde. Ethanol + NADP+ <=> Acetaldehyde + NADPH + H+ (R00746, EC 1.1.1.2). Catalysed by alcohol dehydrogenase (NADP+): AKR1A1 (123029337).
  Ethanol <=> Acetaldehyde. Ethanol + NAD+ <=> Acetaldehyde + NADH + H+ (R00754, EC 1.1.1.1). Catalysed by S-(hydroxymethyl)glutathione dehydrogenase / alcohol dehydrogenase: 123022679.
  D-Fructose <=> D-Fructose 1-phosphate. ATP + D-Fructose <=> ADP + D-Fructose 1-phosphate (R00866, EC 2.7.1.3). Catalysed by ketohexokinase: KHK (123018753).
  D-Fructose 1-phosphate <=> Glycerone phosphate. D-Fructose 1-phosphate <=> Glycerone phosphate + D-Glyceraldehyde (R02568, EC 4.1.2.13). Catalysed by fructose-bisphosphate aldolase, class I: ALDOC, ALDOA, ALDOB.
  alpha-D-Glucose <=> beta-D-Glucose (R01602, EC 5.1.3.3). Catalysed by aldose 1-epimerase: GALM (123022784).
  D-Glucono-1,5-lactone <=> D-Gluconic acid. D-Glucono-1,5-lactone + H2O <=> D-Gluconic acid (R01519, EC 3.1.1.17). Catalysed by gluconolactonase: 123024855, 123033252.
  beta-D-Glucose <=> beta-D-Glucose 6-phosphate. ATP + beta-D-Glucose <=> ADP + beta-D-Glucose 6-phosphate (R01600, EC 2.7.1.1, 2.7.1.2). Catalysed by hexokinase: 123016795, HK1 (123018408), HKDC1 (123018409); glucokinase: GCK (123027051).
  beta-D-Glucose <=> beta-D-Glucose 6-phosphate. beta-D-Glucose + ADP <=> beta-D-Glucose 6-phosphate + AMP (R09086, EC 2.7.1.147). Catalysed by ADP-dependent glucokinase: ADPGK (123033757).
  alpha-D-Glucose <=> alpha-D-Glucose 6-phosphate. ATP + alpha-D-Glucose <=> ADP + alpha-D-Glucose 6-phosphate (R01786, EC 2.7.1.1, 2.7.1.2). Catalysed by hexokinase: 123016795, HK1, HKDC1; glucokinase: GCK.
  alpha-D-Glucose <=> alpha-D-Glucose 6-phosphate. alpha-D-Glucose + ADP <=> alpha-D-Glucose 6-phosphate + AMP (R09085, EC 2.7.1.147). Catalysed by ADP-dependent glucokinase: ADPGK.
  D-Glucose 1-phosphate <=> alpha-D-Glucose 6-phosphate (R00959, EC 5.4.2.2). Catalysed by phosphoglucomutase: PGM1 (123023468); phosphoglucomutase / phosphopentomutase: PGM2 (123017089).
  Butanoyl-CoA <=> Crotonoyl-CoA. Butanoyl-CoA + FAD <=> FADH2 + Crotonoyl-CoA (R01175, EC 1.3.8.1). Catalysed by butyryl-CoA dehydrogenase: ACADS (123030412).
  Benzoyl phosphate <=> Benzoate. Benzoyl phosphate + H2O <=> Benzoate + Orthophosphate (R01421, EC 3.6.1.7). Catalysed by acylphosphatase: ACYP1 (123026439), 123032656.
  Pyridoxal <=> 4-Pyridoxate. Pyridoxal + Oxygen + H2O <=> 4-Pyridoxate + Hydrogen peroxide (R01709, EC 1.2.3.1). Catalysed by aldehyde oxidase: AOX1, 123024423.
  Pyridoxamine <=> Pyridoxal. Pyridoxamine + H2O + Oxygen <=> Pyridoxal + Ammonia + Hydrogen peroxide (R01710, EC 1.4.3.5). Catalysed by pyridoxamine 5'-phosphate oxidase: PNPO (123030600).
  Pyridoxine <=> Pyridoxal. Pyridoxine + Oxygen <=> Pyridoxal + Hydrogen peroxide (R01711, EC 1.4.3.5). Catalysed by pyridoxamine 5'-phosphate oxidase: PNPO.
  L-Threonine <=> Glycine. L-Threonine <=> Glycine + Acetaldehyde (R00751, EC 4.1.2.48). Catalysed by threonine aldolase: 123018099.
  (S)-Lactate <=> Pyruvate. (S)-Lactate + NAD+ <=> Pyruvate + NADH + H+ (R00703, EC 1.1.1.27). Catalysed by L-lactate dehydrogenase: 123021276, LDHB (123034661).
  epsilon-Caprolactone <=> 6-Hydroxyhexanoic acid. epsilon-Caprolactone + H2O <=> 6-Hydroxyhexanoic acid (R03751, EC 3.1.1.17). Catalysed by gluconolactonase: 123024855, 123033252.
  6-Hydroxyhexanoic acid <=> Adipate semialdehyde. 6-Hydroxyhexanoic acid + NADP+ <=> Adipate semialdehyde + NADPH + H+ (R05231, EC 1.1.1.2). Catalysed by alcohol dehydrogenase (NADP+): AKR1A1.
  3-Hydroxy-3-(4-methylpent-3-en-1-yl)glutaryl-CoA <=> 7-Methyl-3-oxo-6-octenoyl-CoA. 3-Hydroxy-3-(4-methylpent-3-en-1-yl)glutaryl-CoA <=> 7-Methyl-3-oxo-6-octenoyl-CoA + Acetate (R08090, EC 4.1.3.4). Catalysed by hydroxymethylglutaryl-CoA lyase: HMGCLL1 (123019334), HMGCL (123020887).
  3-Hydroxy-5-methylhex-4-enoyl-CoA <=> 5-Methyl-3-oxo-4-hexenoyl-CoA. 3-Hydroxy-5-methylhex-4-enoyl-CoA + NAD+ <=> 5-Methyl-3-oxo-4-hexenoyl-CoA + NADH + H+ (R08094, EC 1.1.1.35). Catalysed by 3-hydroxyacyl-CoA dehydrogenase: HADH.
  O-Phospho-L-serine <=> 3-Phosphonooxypyruvate. O-Phospho-L-serine + 2-Oxoglutarate <=> 3-Phosphonooxypyruvate + L-Glutamate (R04173, EC 2.6.1.52). Catalysed by phosphoserine aminotransferase: PSAT1 (123031649).
  Chloroacetaldehyde <=> Chloroacetic acid. Chloroacetaldehyde + NAD+ + H2O <=> Chloroacetic acid + NADH + H+ (R05286, EC 1.2.1.3). Catalysed by aldehyde dehydrogenase (NAD+): ALDH3A2, ALDH2, ALDH16A1.
  trans-3-Chloro-2-propene-1-ol <=> trans-3-Chloroallyl aldehyde. trans-3-Chloro-2-propene-1-ol + NAD+ <=> trans-3-Chloroallyl aldehyde + NADH + H+ (R05233, EC 1.1.1.1). Catalysed by S-(hydroxymethyl)glutathione dehydrogenase / alcohol dehydrogenase: 123022679.
  trans-3-Chloroallyl aldehyde <=> trans-3-Chloroacrylic acid. trans-3-Chloroallyl aldehyde + H2O <=> trans-3-Chloroacrylic acid + 2 H+ (R05237, EC 1.2.1.3). Catalysed by aldehyde dehydrogenase (NAD+): ALDH3A2, ALDH2, ALDH16A1.
  cis-3-Chloro-2-propene-1-ol <=> cis-3-Chloroallyl aldehyde. cis-3-Chloro-2-propene-1-ol + NAD+ <=> cis-3-Chloroallyl aldehyde + NADH + H+ (R05234, EC 1.1.1.1). Catalysed by S-(hydroxymethyl)glutathione dehydrogenase / alcohol dehydrogenase: 123022679.
  cis-3-Chloroallyl aldehyde <=> cis-3-Chloroacrylic acid. cis-3-Chloroallyl aldehyde + H2O <=> cis-3-Chloroacrylic acid + 2 H+ (R05238, EC 1.2.1.3). Catalysed by aldehyde dehydrogenase (NAD+): ALDH3A2, ALDH2, ALDH16A1.
  Phenylacetaldehyde <=> Phenylacetic acid. Phenylacetaldehyde + NAD+ + H2O <=> Phenylacetic acid + NADH + H+ (R02536, EC 1.2.1.5). Catalysed by aldehyde dehydrogenase (NAD(P)+): ALDH3B1.
  Phenylacetaldehyde <=> Phenylacetic acid. Phenylacetaldehyde + NADP+ + H2O <=> Phenylacetic acid + NADPH + H+ (R02537, EC 1.2.1.5). Catalysed by aldehyde dehydrogenase (NAD(P)+): ALDH3B1.
  1-Hydroxymethylnaphthalene <=> 1-Naphthaldehyde. 1-Hydroxymethylnaphthalene + NAD+ <=> 1-Naphthaldehyde + NADH + H+ (R06917, EC 1.1.1.1). Catalysed by S-(hydroxymethyl)glutathione dehydrogenase / alcohol dehydrogenase: 123022679.
  (2-Naphthyl)methanol <=> 2-Naphthaldehyde. (2-Naphthyl)methanol + NAD+ <=> 2-Naphthaldehyde + NADH + H+ (R06927, EC 1.1.1.1). Catalysed by S-(hydroxymethyl)glutathione dehydrogenase / alcohol dehydrogenase: 123022679.
  2,4-Diamino-6-nitrotoluene <=> 4-Acetamido-2-amino-6-nitrotoluene. 2,4-Diamino-6-nitrotoluene + Acetyl-CoA <=> 4-Acetamido-2-amino-6-nitrotoluene + CoA (R08036, EC 2.3.1.5). Catalysed by arylamine N-acetyltransferase: 123022336, 123022377.
  Citronellyl-CoA <=> Geranoyl-CoA. Citronellyl-CoA + Acceptor <=> Geranoyl-CoA + Reduced acceptor (R08089, EC 1.3.99.-). Catalysed by citronellyl-CoA dehydrogenase: 123022680.
  L-Fucose <=> L-Fucono-1,5-lactone. L-Fucose + NAD+ <=> L-Fucono-1,5-lactone + NADH + H+ (R08926, EC 1.1.1.122). Catalysed by D-threo-aldose 1-dehydrogenase: HSD17B14 (123032290).
  L-Fuconate <=> 2-Dehydro-3-deoxy-L-fuconate. L-Fuconate <=> 2-Dehydro-3-deoxy-L-fuconate + H2O (R03688, EC 4.2.1.68). Catalysed by L-fuconate dehydratase: ENOSF1 (123020375).

Other genes on the map:
  AMACR (123024167): alpha-methylacyl-CoA racemase [K01796; EC 5.1.99.4]
  PDHX (123026713): pyruvate dehydrogenase protein X component, mitochondrial isoform X1 [K13997]

Name of this pathway: Microbial metabolism in diverse environments - Varanus komodoensis (Komodo dragon)
KEGG pathway vko01120
Class: Pathway map

Modules complete in this genome:
  Pentose phosphate pathway (Pentose phosphate cycle) (M00004)
  Pentose phosphate pathway, oxidative phase, glucose-6P => ribulose-5P (M00006)
  Pentose phosphate pathway, non-oxidative phase, fructose-6P => ribose-5P (M00007)
